One subsystem of MAG9 (Sahak212/metabolic_models), a genome-scale metabolic model of an organism or community that the file does not name: 8 reactions and 2 genes.

1. (R)-Acetoin:NAD+ oxidoreductase, EC 1.1.1.303
   NAD + (-)-acetoin <=> H+ + NADH + DTYL  (cytosol)
   Genes: contig_201_pilon_pilon_594890_596260

2. pyruvate:pyruvate acetaldehydetransferase (decarboxylating), EC 2.2.1.6, 4.1.3.18
   H+ + 2 Pyruvate => CO2 + ALCTT  (cytosol)
   Genes: contig_422_pilon_pilon_129124_130785

3. 2-Acetolactate pyruvate-lyase (carboxylating), EC 2.2.1.6, 4.1.3.18
   ALCTT + TPP <=> Pyruvate + 2-Hydroxyethyl-ThPP  (cytosol)
   Genes: contig_422_pilon_pilon_129124_130785

4. pyruvate:thiamin diphosphate acetaldehydetransferase (decarboxylating), EC 2.2.1.6, 4.1.3.18
   H+ + Pyruvate + TPP => CO2 + 2-Hydroxyethyl-ThPP  (cytosol)
   Genes: contig_422_pilon_pilon_129124_130785

5. (S)-2-Aceto-2-hydroxybutanoate pyruvate-lyase (carboxylating), EC 2.2.1.6, 4.1.3.18
   2-Hydroxyethyl-ThPP + 2-Oxobutyrate <=> TPP + 2-Aceto-2-hydroxybutanoate  (cytosol)
   Genes: contig_422_pilon_pilon_129124_130785

6. (S)-2-Acetolactate pyruvate-lyase (carboxylating), EC 2.2.1.6, 4.1.3.18
   TPP + (2S)-2-hydroxy-2-methyl-3-oxobutanoate <=> Pyruvate + 2-Hydroxyethyl-ThPP  (cytosol)
   Genes: contig_422_pilon_pilon_129124_130785

7. pyruvate:2-oxobutanoate acetaldehydetransferase (decarboxylating), EC 2.2.1.6, 4.1.3.18
   H+ + Pyruvate + 2-Oxobutyrate => CO2 + 2-Aceto-2-hydroxybutanoate  (cytosol)
   Genes: contig_422_pilon_pilon_129124_130785

8. pyruvate:pyruvate acetaldehydetransferase (decarboxylating), EC 2.2.1.6, 4.1.3.18
   H+ + 2 Pyruvate => CO2 + (2S)-2-hydroxy-2-methyl-3-oxobutanoate  (cytosol)
   Genes: contig_422_pilon_pilon_129124_130785

Genes: contig_422_pilon_pilon_129124_130785, contig_201_pilon_pilon_594890_596260

Subsystem: pyruvate fermentation to (R)-acetoin I